reduced_model_S29 (LewisLabUCSD/iCHO3K): PYRIMIDINE METABOLISM
Organism: an organism or community that the file does not name
31 reactions and 30 genes.

1. Nucleoside triphosphate pyrophosphorylase (utp), EC 3.6.1.8, 3.6.1.9
   h2o + Uridine 5'-triphosphate -> H+ + diphosphate + ump c9h11n2o9p  (extracellular space)
   Genes: Itpa

2. carbamoyl-phosphate synthase (glutamine-hydrolysing), EC 6.3.5.5
   2 atp c10h12n5o13p3 + h2o + l-glutamine + bicarbonate -> 2 H+ + l-glutamate(1-) + phosphate + 2 adp c10h12n5o10p2 + carbamoyl phosphate  (cytosol)
   Genes: Cad

3. aspartate carbamoyltransferase (reversible)
   l-aspartate(1-) + carbamoyl phosphate <-> H+ + phosphate + n-carbamoyl-l-aspartate  (cytosol)
   Genes: Cad

4. dihydroorotase, EC 3.5.2.3
   h2o + (s)-dihydroorotate; (s)-4,5-dihydroorotate <-> H+ + n-carbamoyl-l-aspartate  (cytosol)
   Genes: Cad

5. Cytosine deaminase, EC 3.5.4.1
   H+ + h2o + cytosine -> ammonium + uracil  (cytosol)

6. 5,6-Dihydrouracil:NAD+ oxidoreductase Pyrimidine metabolism EC:1.3.1.1
   NAD+ + 5,6-dihydrouracil <-> H+ + NADH + uracil  (cytosol)

7. CTP synthase (glutamine), EC 6.3.4.2
   atp c10h12n5o13p3 + h2o + l-glutamine + Uridine 5'-triphosphate -> 2 H+ + l-glutamate(1-) + phosphate + adp c10h12n5o10p2 + ctp c9h12n3o14p3  (cytosol)
   Genes: Ctps2 or Ctps1

8. dihydoorotic acid dehydrogenase (quinone10)
   ubiquinone-10 [mitochondrion] + (s)-dihydroorotate; (s)-4,5-dihydroorotate [cytosol] -> ubiquinol-10 [mitochondrion] + orotate c5h3n2o4 [cytosol]
   Genes: Dhodh

9. orotate phosphoribosyltransferase, EC 2.4.2.10
   diphosphate + orotidine 5'-phosphate <-> 5-phospho-alpha-d-ribose 1-diphosphate + orotate c5h3n2o4  (cytosol)
   Genes: Umps

10. dihydropyrimidinase (5,6-dihydrouracil), EC 3.5.2.2
   h2o + 5,6-dihydrouracil -> H+ + n-carbamoyl-beta-alanine  (cytosol)
   Genes: Dpys or Dpysl3 or Dpysl2

11. b-ureidopropionase, EC 3.5.1.6
   2 H+ + h2o + n-carbamoyl-beta-alanine -> ammonium + co2 + beta-alanine  (cytosol)
   Genes: Upb1

12. dTMP kinase in mitochondria, EC 2.7.4.12, 2.7.4.13, 2.7.4.9
   atp c10h12n5o13p3 + dtmp c10h13n2o8p -> adp c10h12n5o10p2 + dtdp c10h13n2o11p2  (mitochondrion)
   Genes: Dtymk

13. 5'-nucleotidase (dUMP), EC 3.1.3.5, 3.1.3.89
   h2o + dump c9h11n2o8p -> phosphate + deoxyuridine  (cytosol)
   Genes: Nt5c3a or Nt5c3b or Nt5c or Nt5c2

14. 5'-nucleotidase (UMP), lysosome, EC 3.1.3.5
   h2o + ump c9h11n2o9p -> phosphate + uridine  (lysosome)
   Genes: Acp2 or Acp3 or Acp6 or Acp5

15. 5'-nucleotidase (dCMP), EC 3.1.3.5, 3.1.3.89
   h2o + dcmp c9h12n3o7p -> phosphate + deoxycytidine  (cytosol)
   Genes: Nt5c1b or Nt5c or Guca1a or Nt5c1a or Nt5c3a or Nt5e

16. 5'-nucleotidase (dCMP), lysosomal, EC 3.1.3.5, 3.1.3.89
   h2o + DCMP -> phosphate + 2'-deoxycytidine  (lysosome)
   Genes: Acp2 or Acp3 or Acp6 or Acp5

17. 5'-nucleotidase (CMP), EC 3.1.3.5, 3.1.3.91
   h2o + cmp c9h12n3o8p -> phosphate + cytidine  (cytosol)
   Genes: Nt5c3a or Nt5c2 or Nt5c1a or Nt5c or Nt5e or Nt5c1b

18. 5'-nucleotidase (dTMP), EC 3.1.3.35, 3.1.3.5, 3.1.3.89
   h2o + dtmp c10h13n2o8p -> phosphate + thymidine c10h14n2o5  (cytosol)
   Genes: Nt5c3a or Nt5c or Nt5c2 or Nt5c1a or Nt5e or Nt5c1b

19. 5'-nucleotidase (dTMP), lysosomal, EC 3.1.3.35, 3.1.3.5, 3.1.3.89
   h2o + dtmp c10h13n2o8p -> phosphate + thymidine c10h14n2o5  (lysosome)
   Genes: Acp2 or Acp3 or Acp6 or Acp5

20. orotidine-5'-phosphate decarboxylase, EC 4.1.1.23
   H+ + orotidine 5'-phosphate -> co2 + ump c9h11n2o9p  (cytosol)
   Genes: Umps

21. 5'-nucleotidase (UMP), EC 3.1.3.5
   h2o + ump c9h11n2o9p -> phosphate + uridine  (cytosol)
   Genes: Nt5c3a or Nt5c or Nt5c2

22. uridine kinase (ATP:Uridine), EC 2.7.1.213, 2.7.1.48
   atp c10h12n5o13p3 + uridine -> H+ + adp c10h12n5o10p2 + ump c9h11n2o9p  (cytosol)
   Genes: Uck1 or Uck2 or Uckl1

23. Uridine Kinase, EC 2.7.1.48
   gtp c10h12n5o14p3 + uridine -> H+ + gdp c10h12n5o11p2 + ump c9h11n2o9p  (cytosol)
   Genes: Uck1 or Uck2 or Uckl1

24. 5,6-Dihydrothymine:NAD+ oxidoreductase Pyrimidine metabolism EC:1.3.1.1
   H+ + NADH + thymine c5h6n2o2 -> NAD+ + 5,6-dihydrothymine  (cytosol)

25. dihydropyrimidinase (dihydrothymine), EC 3.5.2.2
   h2o + 5,6-dihydrothymine -> H+ + 3-ureidoisobutyrate  (cytosol)
   Genes: Dpys

26. beta-ureidopropionase (D-3-amino-isobutanoate forming)
   2 H+ + h2o + 3-ureidoisobutyrate -> ammonium + co2 + d-3-amino-isobutanoate  (cytosol)
   Genes: Upb1

27. 2-Deoxyguanosine 5-triphosphate pyrophosphohydrolase Purine metabolism EC:3.6.1.19, EC 3.6.1.-, 3.6.1.9
   h2o + dgtp c10h12n5o13p3 <-> H+ + diphosphate + dgmp c10h12n5o7p  (extracellular space)
   Genes: Itpa

28. (R)-3-Amino-2-methylpropanoate:2-oxoglutarate aminotransferase EC:2.6.1.22
   2-oxoglutarate + d-3-amino-isobutanoate <-> l-glutamate(1-) + 2-methyl-3-oxopropanoate  (mitochondrion)
   Genes: Abat

29. RE0452
   datp c10h12n5o12p3 + DTMP <-> dtdp c10h13n2o11p2 + dadp c10h12n5o9p2  (nucleus)

30. RE0453
   datp c10h12n5o12p3 + dtdp c10h13n2o11p2 <-> dttp c10h13n2o14p3 + dadp c10h12n5o9p2  (nucleus)
   Genes: LOC100765914 or LOC100765627

31. RE2954
   H+ + phosphoenolpyruvate + dtdp c10h13n2o11p2 -> pyruvate + dttp c10h13n2o14p3  (cytosol)
   Genes: Pkm

Genes: Itpa, Cad, Upb1, Ctps2, Ctps1, Dhodh, Dpys, Dpysl3, Dpysl2, Dtymk, Nt5c3a, Nt5c3b, Nt5c, Nt5c2, Acp2, Acp3, Acp6, Acp5, Nt5c1b, Guca1a, Nt5c1a, Nt5e, Umps, Abat, LOC100765914, LOC100765627, Pkm, Uck1, Uck2, Uckl1